1D-myo-inositol hexakisphosphate biosynthesis V (from Ins(1,3,4)P3) in Ectocarpus
Subsystem of phaeogem Ectocarpus sp3 FEMALE, a genome-scale metabolic model of Ectocarpus. It holds 5 reactions and 4 genes.

- D-myo-inositol (1,3,4)-trisphosphate + ATP => H+ + D-myo-inositol (1,3,4,6)-tetrakisphosphate + ADP in the cytosol. ATP:1D-myo-inositol-1,3,4-trisphosphate 6-phosphotransferase, encoded by (Ecto_sp3_F_contig7925_16088_1) or (Ecto_sp3_F_contig6385_14430_1).
- D-myo-inositol (1,3,4,6)-tetrakisphosphate + ATP => H+ + D-myo-inositol 1,3,4,5,6-pentakisphosphate + ADP in the cytosol. ATP:1D-myo-inositol-1,3,4,6-tetrakisphosphate 5-phosphotransferase, encoded by Ecto_sp3_F_contig15276_3687_1.
- ATP + D-myo-inositol 1,3,4,5,6-pentakisphosphate => ADP + phytate + H+ in the cytosol. ATP:1D-myo-inositol 1,3,4,5,6-pentakisphosphate 2-phosphotransferase, encoded by Ecto_sp3_F_contig13071_2356_1.
- D-myo-inositol (1,3,4)-trisphosphate + ATP <=> H+ + D-myo-inositol (1,3,4,5)-tetrakisphosphate + ADP in the cytosol. ATP:1D-myo-inositol-1,3,4-trisphosphate 5-phosphotransferase, encoded by (Ecto_sp3_F_contig7925_16088_1) or (Ecto_sp3_F_contig6385_14430_1).
- D-myo-inositol (1,3,4,5)-tetrakisphosphate + ATP => H+ + D-myo-inositol 1,3,4,5,6-pentakisphosphate + ADP in the cytosol. inositol-1,3,4,5-triphosphate 6-kinase, nucleus, encoded by Ecto_sp3_F_contig15276_3687_1.

Genes: Ecto_sp3_F_contig7925_16088_1, Ecto_sp3_F_contig6385_14430_1, Ecto_sp3_F_contig15276_3687_1, Ecto_sp3_F_contig13071_2356_1